One subsystem of C_beijerinckii_791 (DriesClose/Validation-PaRMMoSaHN), a genome-scale metabolic model of an organism or community that the file does not name: 7 reactions and 5 genes.

1. S-Adenosyl-L-methionine:uroporphyrin-III C-methyltransferase, EC 2.1.1.107
   2 S-Adenosyl-L-methionine + UroporphyrinogenIII ⇌ H+ + 2 S-Adenosyl-homocysteine + Precorrin 2  (cytosol)
   Genes: HFBJIN_07185
   KEGG R03194; MetaNetX MNXR105137

2. S-adenosyl-L-methionine:uroporphyrinogen-III C-methyltransferase, EC 2.1.1.107
   S-Adenosyl-L-methionine + UroporphyrinogenIII ⇌ H+ + S-Adenosyl-homocysteine + Precorrin 1  (cytosol)
   Genes: HFBJIN_07185
   KEGG R07237; MetaNetX MNXR110922

3. S-adenosyl-L-methionine:precorrin-1 C-methyltransferase, EC 2.1.1.107
   S-Adenosyl-L-methionine + Precorrin 1 ⇌ S-Adenosyl-homocysteine + Precorrin 2  (cytosol)
   Genes: HFBJIN_07185
   KEGG R07238; MetaNetX MNXR110923

4. S-adenosyl-L-methionine:cobalt-precorrin-5B (C1)-methyltransferase, EC 2.1.1.195
   S-Adenosyl-L-methionine + Cobalt-precorrin 5B ⇌ S-Adenosyl-homocysteine + Cobalt-precorrin 6  (cytosol)
   Genes: HFBJIN_12030
   KEGG R07773; MetaNetX MNXR96835

5. Cobaltochelatase, EC 4.99.1.3
   Precorrin 2 + Co2+ → 3 H+ + Cobalt-precorrin 2  (cytosol)
   Genes: HFBJIN_12015

6. cobyrinate:L-glutamine amido-ligase (ADP-forming), EC 6.3.5.11
   2 H2O + 2 ATP + 2 L-Glutamine + Cobyrinate → 2 Phosphate + 2 H+ + 2 ADP + 2 L-Glutamate + Cob(II)yrinate diamide  (cytosol)
   Genes: HFBJIN_12020

7. cobalt-precorrin 5A acylhydrolase, EC 3.7.1.12
   H2O + Cobalt-precorrin 5 ⇌ H+ + Acetaldehyde + Cobalt-precorrin 5B  (cytosol)
   Genes: HFBJIN_12055

Genes: HFBJIN_07185, HFBJIN_12015, HFBJIN_12020, HFBJIN_12055, HFBJIN_12030

Subsystem: cob(II)yrinate a,c-diamide biosynthesis I (early cobalt insertion)